One subsystem of Gut microbiome atlas model msp_0150c, a genome-scale metabolic model of [Clostridium] methylpentosum (metagenomic species pangenome msp_0150c): 31 reactions.
The model file names no subsystems; reactions are grouped by the subsystem or pathway that their identifiers have in BiGG, VMH, KEGG or MetaCyc, so a group may be only a fragment of its pathway.

1. 5-Aminolevulinate hydro-lyase(adding 5-aminolevulinate and, EC 4.2.1.24
   2 5-Aminolevulinate => 2 H2O + H+ + Porphobilinogen  (cytosol)

2. Porphobilinogen ammonia-lyase (polymerizing), EC 2.5.1.61, 4.3.1.8
   H2O + 4 Porphobilinogen => 4 NH3 + Hydroxymethylbilane  (cytosol)

3. Hydroxymethylbilane hydro-lyase(cyclizing), EC 4.2.1.75
   Hydroxymethylbilane <=> H2O + UroporphyrinogenIII  (cytosol)

4. S-Adenosyl-L-methionine:uroporphyrin-III C-methyltransferase, EC 2.1.1.107
   2 S-Adenosyl-L-methionine + UroporphyrinogenIII <=> 2 S-Adenosyl-homocysteine + 2 H+ + Precorrin 2  (cytosol)

5. S-Adenosyl-L-methionine:precorrin-4 C20-methyltransferase, EC 2.1.1.130
   S-Adenosyl-L-methionine + H+ + Precorrin 2 <=> S-Adenosyl-homocysteine + Precorrin 3A  (cytosol)

6. S-adenosyl-L-methionine:cobalt-factor-II C20-methyltransferase, EC 2.1.1.151
   S-Adenosyl-L-methionine + Cobalt-precorrin 2 <=> S-Adenosyl-homocysteine + Cobalt-factor III  (cytosol)

7. Uroporphyrinogen-III carboxy-lyase, EC 4.1.1.37
   4 H+ + UroporphyrinogenIII <=> 4 CO2 + CoproporphyrinogenIII  (cytosol)

8. coproporphyrinogen-III:S-adenosyl-L-methionine, EC 1.3.99.22
   2 S-Adenosyl-L-methionine + CoproporphyrinogenIII <=> 2 CO2 + 2 L-Methionine + ProtoporphyrinogenIX + 2 5'-Deoxyadenosine  (cytosol)

9. (S)-4-Amino-5-oxopentanoate 4,5-aminomutase, EC 5.4.3.8
   5-Aminolevulinate <=> L-Glutamate1-semialdehyde  (cytosol)

10. L-glutamate-semialdehyde: NADP+, EC 1.2.1.70
   NADPH + H+ + L-Glutamyl-tRNA-Glu <=> NADP + L-Glutamate1-semialdehyde + tRNA-Glu  (cytosol)

11. L-Glutamate:tRNA(Glu) ligase (AMP-forming), EC 6.1.1.17, 6.1.1.24
   ATP + L-Glutamate + H+ + tRNA-Glu => PPi + AMP + L-Glutamyl-tRNA-Glu  (cytosol)

12. S-Adenosyl-L-methionine:uroporphyrin-III C-methyltransferase, EC 4.99.1.4
   2 H+ + Siroheme => Sirohydrochlorin + Fe2+  (cytosol)

13. S-Adenosyl-L-methionine:uroporphyrin-III C-methyltransferase, EC 1.3.1.76, 2.1.1.107
   NADH + H+ + Sirohydrochlorin => NAD + Precorrin 2  (cytosol)

14. Fe(II):oxygen oxidoreductase, EC 1.16.3.1
   O2 + 4 H+ + 4 Fe2+ => 2 H2O + 4 fe3  (cytosol)

15. Nicotinate-nucleotide:dimethylbenzimidazole, EC 2.4.2.21
   Nicotinate ribonucleotide + Dimethylbenzimidazole <=> H+ + Niacin + alpha-Ribazole 5'-phosphate  (cytosol)

16. alpha-ribazole 5-phosphate phosphatase, EC 3.1.3.73
   H2O + alpha-Ribazole 5'-phosphate => Phosphate + H+ + alpha-Ribazole  (cytosol)

17. Adenosylcobalamin 5'-phosphate synthase, EC 2.7.8.26
   alpha-Ribazole + Adenosylcobinamide-GDP <=> GMP + Calomide  (cytosol)

18. cob(I)alamin adenosyltransferase, EC 2.5.1.17
   ATP + Cbl <=> Calomide + Triphosphate  (cytosol)

19. ATP:cob(I)yrinic acid-a,c-diamide Cobeta-adenosyltransferase, EC 2.5.1.17
   Triphosphate + Adenosyl cobyrinate diamide => ATP + Cob(I)yrinate diamide  (cytosol)

20. ATP:cobinamide Cobeta-adenosyltransferase, EC 2.5.1.17
   Triphosphate + Adenosyl cobinamide => ATP + Cobinamide  (cytosol)

21. Uroporphyrinogen I carboxy-lyase, EC 4.1.1.37
   4 H+ + UroporphyrinogenI <=> 4 CO2 + CoproporphyrinogenI  (cytosol)

22. adenosylcobyric acid synthase (glutamine-hydrolysing), EC 6.3.5.10
   4 H2O + 4 ATP + 4 L-Glutamine + Adenosyl cobyrinate diamide <=> 4 ADP + 4 Phosphate + 4 L-Glutamate + 4 H+ + Adenosylcobyric acid  (cytosol)

23. adenosylcobyric acid:(R)-1-aminopropan-2-yl phosphate ligase, EC 6.3.1.10
   ATP + (R)-1-Aminopropan-2-yl phosphate + Adenosylcobyric acid <=> ADP + Phosphate + 2 H+ + Adenosyl cobinamide phosphate  (cytosol)

24. Adenosyl cobinamide kinase, EC 2.7.1.156
   ADP + H+ + Adenosyl cobinamide phosphate => ATP + Adenosyl cobinamide  (cytosol)

25. adenosylcobinamide amidohydrolase, EC 3.5.1.90
   H2O + Adenosyl cobinamide => 1-Aminopropan-2-ol + Adenosylcobyric acid  (cytosol)

26. adenosylcobyric acid:(R)-1-aminopropan-2-ol ligase (ADP-forming), EC 6.3.1.10
   ADP + Phosphate + H+ + Adenosyl cobinamide => ATP + 1-Aminopropan-2-ol + Adenosylcobyric acid  (cytosol)

27. Adenosyl cobinamide phosphate guanyltransferase, EC 2.7.7.62
   GTP + H+ + Adenosyl cobinamide phosphate <=> PPi + Adenosylcobinamide-GDP  (cytosol)

28. rxn04413, EC 2.7.1.156
   GDP + H+ + Adenosyl cobinamide phosphate => GTP + Adenosyl cobinamide  (cytosol)

29. sirohydrochlorin cobalt-lyase, EC 4.99.1.3
   Cobalt-precorrin 2 => 2 H+ + Co2+ + Sirohydrochlorin  (cytosol)

30. L-threonine-O-3-phosphate carboxy-lyase, EC 4.1.1.81
   H+ + L-Threonine phosphate => CO2 + (R)-1-Aminopropan-2-yl phosphate  (cytosol)

31. rxn07586, EC 3.7.1.12
   H+ + Acetaldehyde + Cobalt-precorrin 5B => H2O + Cobalt-precorrin 5  (cytosol)

Subsystem: Porphyrin and chlorophyll metabolism